KBase model GCF_000953475.1: One carbon pool by folate
Organism: Methylacidiphilum fumariolicum SolV
7 reactions and 4 genes.
The model file names no subsystems; reactions are grouped by the subsystem or pathway that their identifiers have in BiGG, VMH, KEGG or MetaCyc, so a group may be only a fragment of its pathway.

1. 5-methyltetrahydrofolate:NADP+ oxidoreductase, EC 1.5.1.20
   NADP + 5-Methyltetrahydrofolate ⇌ NADPH + H+ + 5-10-Methylenetetrahydrofolate  (cytosol)
   Genes: MFUMSOLV_RS08920

2. 5,10-methylenetetrahydrofolate:NADP+ oxidoreductase, EC 1.5.1.5
   NADP + 5-10-Methylenetetrahydrofolate ⇌ NADPH + 5-10-Methenyltetrahydrofolate  (cytosol)
   Genes: MFUMSOLV_RS08225

3. 5,10-Methenyltetrahydrofolate 5-hydrolase(decyclizing), EC 3.5.4.9
   H2O + 5-10-Methenyltetrahydrofolate ⇌ H+ + 10-Formyltetrahydrofolate  (cytosol)
   Genes: MFUMSOLV_RS03470 or MFUMSOLV_RS08225

4. Formate:tetrahydrofolate ligase (ADP-forming), EC 6.3.4.3
   ATP + Formate + Tetrahydrofolate ⇌ ADP + Phosphate + 10-Formyltetrahydrofolate  (cytosol)
   Genes: MFUMSOLV_RS03470

5. 5-methyltetrahydrofolate:NAD+ oxidoreductase, EC 1.5.1.20
   NAD + 5-Methyltetrahydrofolate ⇌ NADH + H+ + 5-10-Methylenetetrahydrofolate  (cytosol)
   Genes: MFUMSOLV_RS08920

6. 5-Formyltetrahydrofolate cyclo-ligase (ADP-forming), EC 6.3.3.2
   ATP + 5-Formyltetrahydrofolate → ADP + Phosphate + 5-10-Methenyltetrahydrofolate  (cytosol)
   Genes: MFUMSOLV_RS04665

7. 5,6,7,8-Tetrahydrofolate:NADP+ oxidoreductase, EC 1.5.1.3
   NADPH + H+ + Dihydrofolate → NADP + Tetrahydrofolate  (cytosol)

Genes: MFUMSOLV_RS08920, MFUMSOLV_RS08225, MFUMSOLV_RS03470, MFUMSOLV_RS04665